Burkholderia_xenovorans_LB400_SEED_model (yw595/SEED): Leucine Degradation and HMG-CoA Metabolism
Organism: Paraburkholderia xenovorans LB400
10 reactions and 21 genes.

- HMG-CoA ⇌ H2O + 3-Methylglutaconyl-CoA in the cytosol. (S)-3-Hydroxy-3-methylglutaryl-CoA hydro-lyase (EC 4.2.1.18), encoded by (peg.6151) or (peg.827) or (peg.8653).
- ATP + H2CO3 + Dimethylacryloyl-CoA ⇌ ADP + Phosphate + H+ + 3-Methylglutaconyl-CoA in the cytosol. 3-Methylcrotonoyl-CoA:carbon-dioxide ligase (ADP-forming) (EC 6.4.1.4), encoded by (peg.6154 and peg.6155) or (peg.8652) or (peg.8654).
- 2-Oxoglutarate + L-Leucine ⇌ L-Glutamate + 4MOP in the cytosol. L-Leucine:2-oxoglutarate aminotransferase (EC 2.6.1.6), encoded by (peg.5181) or (peg.6812).
- H2O + NAD + L-Leucine ⇌ NADH + NH3 + H+ + 4MOP in the cytosol. L-leucine:NAD+ oxidoreductase(deaminating) (EC 1.4.1.9), encoded by peg.2818.
- TPP + H+ + 4MOP → CO2 + 3-Methyl-1-hydroxybutyl-TPP in the cytosol. rxn07432 (EC 1.2.4.4), encoded by peg.8096 and peg.8097.
- Lipoamide + 3-Methyl-1-hydroxybutyl-TPP ⇌ TPP + S-(3-Methylbutanoyl)-dihydrolipoamide-E in the cytosol. rxn07433 (EC 1.2.4.4), encoded by peg.8096 and peg.8097.
- Dihydrolipoamide + Isovaleryl-CoA ⇌ CoA + S-(3-Methylbutanoyl)-dihydrolipoamide-E in the cytosol. 3-methylbutanoyl-CoA:enzyme N6-(dihydrolipoyl)lysine (EC 2.3.1.168), encoded by peg.8743.
- FAD + Isovaleryl-CoA ⇌ FADH2 + Dimethylacryloyl-CoA in the cytosol. 3-Methylbutanoyl-CoA:(acceptor) 2,3-oxidoreductase (EC 1.3.99.3), encoded by (peg.7146) or (peg.8651).
- HMG-CoA ⇌ Acetyl-CoA + Acetoacetate in the cytosol. (S)-3-Hydroxy-3-methylglutaryl-CoA acetoacetate-lyase (EC 4.1.3.4), encoded by (peg.2786) or (peg.7329).
- Succinyl-CoA + Acetoacetate ⇌ Succinate + Acetoacetyl-CoA in the cytosol. Succinyl-CoA:3-oxo-acid CoA-transferase (EC 2.8.3.5), encoded by (peg.5778) or (peg.5779) or (peg.8122) or (peg.8123).

Genes: peg.6151, peg.827, peg.8653, peg.5778, peg.5779, peg.8122, peg.8123, peg.5181, peg.6812, peg.7146, peg.8651, peg.2818, peg.6154, peg.6155, peg.8652, peg.8654, peg.8096, peg.8097, peg.2786, peg.7329, peg.8743